Riboflavin metabolism - Legionella pneumophila 2300/99 Alcoy (serogroup 1)
KEGG pathway lpa00740
Organism: Legionella pneumophila 2300/99 Alcoy (serogroup 1) (Prokaryotes > Bacteria > other Gammaproteobacteria > Legionella)
The steps and any description are KEGG's general ones. This genome's genes are matched to them by orthology.
Class: Metabolism > Metabolism of cofactors and vitamins

## Riboflavin biosynthesis, plants and bacteria, GTP => riboflavin/FMN/FAD (module M00125, partly present)
1. GTP => 2,5-Diamino-6-(5-phospho-D-ribosylamino)pyrimidin-4(3H)-one. GTP + 4 H2O <=> Formate + 2,5-Diamino-6-(5-phospho-D-ribosylamino)pyrimidin-4(3H)-one + 2 Orthophosphate (R00425, EC 3.5.4.25). Catalysed by 3,4-dihydroxy 2-butanone 4-phosphate synthase / GTP cyclohydrolase II: ribA (lpa_01835).
2. 2,5-Diamino-6-(5-phospho-D-ribosylamino)pyrimidin-4(3H)-one => 5-Amino-6-(5'-phosphoribosylamino)uracil. 2,5-Diamino-6-(5-phospho-D-ribosylamino)pyrimidin-4(3H)-one + H2O <=> 5-Amino-6-(5'-phosphoribosylamino)uracil + Ammonia (R03459, EC 3.5.4.26). Catalysed by diaminohydroxyphosphoribosylaminopyrimidine deaminase / 5-amino-6-(5-phosphoribosylamino)uracil reductase: ribD (lpa_01832).
3. 5-Amino-6-(5'-phosphoribosylamino)uracil => 5-Amino-6-(5'-phospho-D-ribitylamino)uracil. 5-Amino-6-(5'-phospho-D-ribitylamino)uracil + NADP+ <=> 5-Amino-6-(5'-phosphoribosylamino)uracil + NADPH + H+ (R03458, EC 1.1.1.193). Catalysed by diaminohydroxyphosphoribosylaminopyrimidine deaminase / 5-amino-6-(5-phosphoribosylamino)uracil reductase: ribD.
4. 5-Amino-6-(5'-phospho-D-ribitylamino)uracil => 5-Amino-6-(1-D-ribitylamino)uracil. Reaction R07280. No gene is listed for this step.
5. New starting compound: D-Ribulose 5-phosphate => L-3,4-Dihydroxybutan-2-one 4-phosphate. D-Ribulose 5-phosphate <=> L-3,4-Dihydroxybutan-2-one 4-phosphate + Formate (R07281, EC 4.1.99.12). Catalysed by 3,4-dihydroxy 2-butanone 4-phosphate synthase / GTP cyclohydrolase II: ribA.
6. 5-Amino-6-(1-D-ribitylamino)uracil + L-3,4-Dihydroxybutan-2-one 4-phosphate => 6,7-Dimethyl-8-(D-ribityl)lumazine. 5-Amino-6-(1-D-ribitylamino)uracil + L-3,4-Dihydroxybutan-2-one 4-phosphate <=> 6,7-Dimethyl-8-(D-ribityl)lumazine + 2 H2O + Orthophosphate (R04457, EC 2.5.1.78). Catalysed by 6,7-dimethyl-8-ribityllumazine synthase: ribH (lpa_01836).
7. 6,7-Dimethyl-8-(D-ribityl)lumazine => Riboflavin. 2 6,7-Dimethyl-8-(D-ribityl)lumazine <=> Riboflavin + 5-Amino-6-(1-D-ribitylamino)uracil (R00066, EC 2.5.1.9). Catalysed by riboflavin synthase: lpa_01833.
8. Riboflavin => FMN. ATP + Riboflavin <=> ADP + FMN (R00549, EC 2.7.1.26). Catalysed by riboflavin kinase / FMN adenylyltransferase: ribF (lpa_01410).
9. FMN => FAD. ATP + FMN <=> Diphosphate + FAD (R00161, EC 2.7.7.2). Catalysed by riboflavin kinase / FMN adenylyltransferase: ribF.

## Further reactions
- Dimethylallyl phosphate + Reduced FMN => Prenylated FMNH2. Dimethylallyl phosphate + Reduced FMN <=> Prenylated FMNH2 + Orthophosphate (R11225, EC 2.5.1.129). Catalysed by flavin prenyltransferase: ubiX (lpa_04191).
